AGORA2 Bacillus thuringiensis HD 771: Purine synthesis
Organism: Bacillus thuringiensis HD 771
11 reactions and 12 genes.

1. adenylsuccinate lyase (ADSL1r), EC 4.3.2.2
   N6-(1,2-Dicarboxyethyl)-AMP ⇌ AMP + Fumarate  (cytosol)
   Genes: BTG_RS18960 or BTG_RS16060

2. adenylosuccinate lyase (ADSL2r), EC 4.3.2.2
   (S)-2-[5-Amino-1-(5-phospho-D-ribosyl)imidazole-4-carboxamido]succinate ⇌ 5-Amino-1-(5-Phospho-D-ribosyl)imidazole-4-carboxamide + Fumarate  (cytosol)
   Genes: BTG_RS16060 or BTG_RS18960

3. Phosphoribosylaminoimidazolecarboxamide Formyltransferase (AICART), EC 2.1.2.3
   10-Formyltetrahydrofolate + 5-Amino-1-(5-Phospho-D-ribosyl)imidazole-4-carboxamide ⇌ 5-Formamido-1-(5-phospho-D-ribosyl)imidazole-4-carboxamide + 5,6,7,8-Tetrahydrofolate  (cytosol)
   Genes: 1218175.3.3908_12.peg

4. IMP Cyclohydrolase (IMPC), EC 2.1.2.3, 3.5.4.10
   H2O + IMP ⇌ 5-Formamido-1-(5-phospho-D-ribosyl)imidazole-4-carboxamide  (cytosol)
   Genes: 1218175.3.3908_12.peg

5. Glutamine Phosphoribosyldiphosphate Amidotransferase (GLUPRT), EC 2.4.2.14
   L-glutamine + H2O + 5-Phospho-alpha-D-ribose 1-diphosphate → L-glutamate + Diphosphate + 5-Phospho-beta-D-ribosylamine  (cytosol)
   Genes: 1218175.3.3911.peg

6. phosphoribosylglycinamide synthetase (PRAGS), EC 6.3.4.13
   ATP + Glycine + 5-Phospho-beta-D-ribosylamine → ADP + N1-(5-Phospho-D-ribosyl)glycinamide + H+ + phosphate  (cytosol)
   Genes: 1218175.3.3907.peg

7. phosphoribosylglycinamide formyltransferase, irreversible (GARFTi), EC 2.1.2.2
   10-Formyltetrahydrofolate + N1-(5-Phospho-D-ribosyl)glycinamide → N2-Formyl-N1-(5-phospho-D-ribosyl)glycinamide + H+ + 5,6,7,8-Tetrahydrofolate  (cytosol)
   Genes: 1218175.3.3909_3.peg

8. Phosphoribosylformylglycinamidine Synthase (PRFGS), EC 6.3.5.3
   ATP + N2-Formyl-N1-(5-phospho-D-ribosyl)glycinamide + L-glutamine + H2O → ADP + 2-(Formamido)-N1-(5-phospho-D-ribosyl)acetamidine + L-glutamate + H+ + phosphate  (cytosol)
   Genes: 1218175.3.3912_5.peg or 1218175.3.3913_6.peg or 1218175.3.3914_7.peg

9. phosphoribosylaminoimidazole synthase (PRAIS), EC 6.3.3.1
   ATP + 2-(Formamido)-N1-(5-phospho-D-ribosyl)acetamidine → ADP + 5-amino-1-(5-phospho-D-ribosyl)imidazole + 2 H+ + phosphate  (cytosol)
   Genes: 1218175.3.3910_8.peg

10. Phosphoribosylaminoimidazole carboxylase (AIRC4), EC 4.1.1.21
   5-amino-1-(5-phospho-D-ribosyl)imidazole + ATP + Bicarbonate → 5-amino-1-(5-phospho-D-ribosyl)imidazole-4-carboxylate + ADP + H+ + phosphate  (cytosol)
   Genes: 1218175.3.3917_9.peg

11. phosphoribosylaminoimidazolesuccinocarboxamide synthase (PRASCSi), EC 6.3.2.6
   5-amino-1-(5-phospho-D-ribosyl)imidazole-4-carboxylate + L-aspartate + ATP → (S)-2-[5-Amino-1-(5-phospho-D-ribosyl)imidazole-4-carboxamido]succinate + ADP + H+ + phosphate  (cytosol)
   Genes: 1218175.3.3915_10.peg